De Novo Triacylglycerol Biosynthesis TG(21:0/19:0/i-20:0) (SMP0160836)

Organism: Bos taurus
Category: Metabolite Pathway / Metabolic
Propagated by homology from SMP0035446

Description:
A triglyceride (TG, triacylglycerol, TAG, or triacylglyceride) is an ester derived from glycerol and three fatty acids. Triglycerides are the main constituents of body fat in humans and other animals, as well as vegetable fat. They are also present in the blood to enable the bidirectional transference of adipose fat and blood glucose from the liver, and are a major component of human skin oils. (Wikipedia) De novo biosynthesis of triglycerides is also known as the phosphatidic acid pathway, and it is mainly associated with the liver and adipose tissue. All membrane-localized enzymes are coloured dark green in the image. First, dihydroxyacetone phosphate (or glycerone phosphate) from glycolysis is used by the cytosolic enzyme glycerol-3-phosphate dehydrogenase [NAD(+)] to synthesize sn-glycerol 3-phosphate. Second, the mitochondrial outer membrane enzyme glycerol-3-phosphate acyltransferase esterifies an acyl-group to the sn-1 position of sn-glycerol 3-phosphate to form 1-acyl-sn-glycerol 3-phosphate (lysophosphatidic acid or LPA). The next three steps are localized to the endoplasmic reticulum membrane. The enzyme 1-acyl-sn-glycerol-3-phosphate acyltransferase converts LPA into phosphatidic acid (1,2-diacyl-sn-glycerol 3-phosphate) by esterifying an acyl-group to the sn-2 position of the glycerol backbone. Next, magnesium-dependent phosphatidate phosphatase catalyzes the conversion of phosphatidic acid into diacylglycerol. Last, the enzyme diacylglycerol O-acyltransferase synthesizes triacylglycerol from diacylglycerol and a fatty acyl-CoA.

Proteins:
Glycerol-3-phosphate dehydrogenase [NAD(+)], cytoplasmic (GPD1, Q5EA88)

Metabolites:
Coenzyme A; DG(21:0/19:0/0:0); Dihydroxyacetone phosphate; Glycerol 3-phosphate; Heneicosanoyl-CoA; Hydrogen Ion; Isoeicosanoyl-CoA; LysoPA(21:0/0:0); NAD; NADH; Nonadecanoyl-CoA; PA(21:0/19:0); Phosphate; TG(21:0/19:0/i-20:0); Water

Reactions among these elements:
1. Dihydroxyacetone phosphate + NADH => Glycerol 3-phosphate + NAD; enzyme: Glycerol-3-phosphate dehydrogenase [NAD(+)], cytoplasmic (GPD1)
2. Heneicosanoyl-CoA + Glycerol 3-phosphate => Coenzyme A + LysoPA(21:0/0:0); enzyme: Glycerol-3-phosphate acyltransferase (GNPAT)
3. LysoPA(21:0/0:0) + Nonadecanoyl-CoA => Coenzyme A + PA(21:0/19:0); enzyme: 1-Acyl-sn-glycerol-3-phosphate acyltransferase
4. PA(21:0/19:0) + Water => DG(21:0/19:0/0:0) + Phosphate; enzyme: Phosphatidate phosphatase
5. DG(21:0/19:0/0:0) + Isoeicosanoyl-CoA => TG(21:0/19:0/i-20:0) + Coenzyme A; enzyme: Diacylglycerol O-acyltransferase

References:
PMID 16305752, PMID 16276094, PMID 11860120, PMID 19393038, PMID 11827942, PMID 12077321